TCA cycle VI (Helicobacter) in an organism or community that the file does not name
Subsystem of agita_genomic (mishakula-group/Dechloromonas_agitata_GSM), a genome-scale metabolic model of an organism or community that the file does not name. It holds 26 reactions and 8 genes.

1. (S)-Malate:oxygen oxidoreductase, EC 1.1.5.4, 1.1.3.3
   O2-c0 + L-Malate-c0 -> H2O2-c0 + Oxaloacetate-c0  (cytosol)

2. acetyl-CoA:oxaloacetate C-acetyltransferase (thioester-hydrolysing), EC 2.3.3.3, 2.3.3.16, 2.3.3.1, 4.1.3.7
   H2O-c0 + Acetyl-CoA-c0 + Oxaloacetate-c0 -> H+-c0 + CoA-c0 + Citrate-c0  (cytosol)
   Genes: NZ_KI912532_1_2239483_2240769

3. citrate hydroxymutase, EC 4.2.1.3, 4.2.1.4
   Citrate-c0 <-> Isocitrate-c0  (cytosol)
   Genes: NZ_KI912532_1_2220418_2223006

4. Isocitrate:NADP+ oxidoreductase (decarboxylating), EC 1.1.1.42
   NADP-c0 + Isocitrate-c0 -> CO2-c0 + 2-Oxoglutarate-c0 + NADPH-c0  (cytosol)
   Genes: NZ_KI912532_1_3490346_3489117 or NZ_KI912532_1_3493968_3491752

5. 2-oxoglutarate synthase, EC 1.2.7.3, 1.2.7.9
   H+-c0 + CO2-c0 + Succinyl-CoA-c0 + 2 Reducedferredoxin-c0 <-> 2-Oxoglutarate-c0 + CoA-c0 + 2 Oxidizedferredoxin-c0  (cytosol)

6. Isocitrate:NADP+ oxidoreductase, EC 1.1.1.42
   NADP-c0 + Isocitrate-c0 <-> H+-c0 + NADPH-c0 + Oxalosuccinate-c0  (cytosol)
   Genes: NZ_KI912532_1_3490346_3489117 or NZ_KI912532_1_3493968_3491752

7. oxalosuccinate carboxy-lyase (2-oxoglutarate-forming), EC 1.1.1.42
   H+-c0 + Oxalosuccinate-c0 -> CO2-c0 + 2-Oxoglutarate-c0  (cytosol)
   Genes: NZ_KI912532_1_3490346_3489117 or NZ_KI912532_1_3493968_3491752

8. Isocitrate:NADP+ oxidoreductase, EC 1.1.1.42
   NADP-c0 + D-threo-Isocitric acid <-> H+-c0 + NADPH-c0 + Oxalosuccinate-c0  (cytosol)
   Genes: NZ_KI912532_1_3490346_3489117 or NZ_KI912532_1_3493968_3491752

9. Isocitrate:NADP+ oxidoreductase, EC 1.1.1.42
   NADP-c0 + D-erythro-Isocitric acid <-> H+-c0 + NADPH-c0 + Oxalosuccinate-c0  (cytosol)
   Genes: NZ_KI912532_1_3490346_3489117 or NZ_KI912532_1_3493968_3491752

10. isocitrate hydro-lyase (cis-aconitate-forming), EC 4.2.1.3, 4.2.1.4
   Isocitrate-c0 <-> H2O-c0 + cis-Aconitate-c0  (cytosol)
   Genes: NZ_KI912532_1_2220418_2223006

11. citrate hydro-lyase (cis-aconitate-forming), EC 4.2.1.3, 4.2.1.4
   Citrate-c0 <-> H2O-c0 + cis-Aconitate-c0  (cytosol)
   Genes: NZ_KI912532_1_2220418_2223006

12. isocitrate hydro-lyase (cis-aconitate-forming), EC 4.2.1.3, 4.2.1.4
   D-threo-Isocitric acid <-> H2O-c0 + cis-Aconitate-c0  (cytosol)
   Genes: NZ_KI912532_1_2220418_2223006

13. isocitrate hydro-lyase (cis-aconitate-forming), EC 4.2.1.3, 4.2.1.4
   D-erythro-Isocitric acid <-> H2O-c0 + cis-Aconitate-c0  (cytosol)
   Genes: NZ_KI912532_1_2220418_2223006

14. (S)-malate hydro-lyase (fumarate-forming), EC 4.2.1.2
   L-Malate-c0 <-> H2O-c0 + Fumarate-c0  (cytosol)

15. fumarate reductase, EC 1.3.5.1
   Fumarate-c0 + Menaquinol 8-c0 -> Succinate-c0 + Menaquinone 8-c0  (cytosol)
   Genes: NZ_KI912532_1_2236645_2238426 or NZ_KI912532_1_2238457_2239143 or NZ_KI912532_1_3283462_3284115 or NZ_KI912532_1_3284198_3286096

16. Malate dehydrogenase (menaquinone 8 as acceptor), EC 1.1.5.4, 1.1.3.3
   L-Malate-c0 + Menaquinone 8-c0 -> Oxaloacetate-c0 + Menaquinol 8-c0  (cytosol)

17. fumarate reductase complex (i.e. FRD, involved in anaerobic respiration, repressed in aerobic respiration), EC 1.3.5.1
   Succinate-c0 + Ubiquinone-8-c0 -> Fumarate-c0 + Ubiquinol-8-c0  (cytosol)
   Genes: NZ_KI912532_1_2236645_2238426 or NZ_KI912532_1_2238457_2239143 or NZ_KI912532_1_3283462_3284115 or NZ_KI912532_1_3284198_3286096

18. fumarate reductase, EC 1.3.5.1
   Fumarate-c0 + 2-Demethylmenaquinol 8-c0 -> Succinate-c0 + 2-Demethylmenaquinone 8-c0  (cytosol)
   Genes: NZ_KI912532_1_2236645_2238426 or NZ_KI912532_1_2238457_2239143 or NZ_KI912532_1_3283462_3284115 or NZ_KI912532_1_3284198_3286096

19. succinate dehydrogenase (menaquinol 7:0 proton), EC 1.3.5.1
   Fumarate-c0 [cytosol] + mql7 [extracellular] <-> Succinate-c0 [cytosol] + Menaquinone 7-e0 [extracellular]
   Genes: NZ_KI912532_1_2236645_2238426 or NZ_KI912532_1_2238457_2239143 or NZ_KI912532_1_3283462_3284115 or NZ_KI912532_1_3284198_3286096

20. succinate dehydrogenase (methylmenaquinol 7: 0proton), EC 1.3.5.1
   Fumarate-c0 [cytosol] + methymenaquinol 7 [extracellular] -> Succinate-c0 [cytosol] + methylmenaquinone 7 [extracellular]
   Genes: NZ_KI912532_1_2236645_2238426 or NZ_KI912532_1_2238457_2239143 or NZ_KI912532_1_3283462_3284115 or NZ_KI912532_1_3284198_3286096

21. citrate hydroxymutase, EC 4.2.1.3, 4.2.1.4
   Citrate-c0 <-> D-threo-Isocitric acid  (cytosol)
   Genes: NZ_KI912532_1_2220418_2223006

22. Isocitrate:NADP+ oxidoreductase (decarboxylating), EC 1.1.1.42
   NADP-c0 + D-threo-Isocitric acid -> CO2-c0 + 2-Oxoglutarate-c0 + NADPH-c0  (cytosol)
   Genes: NZ_KI912532_1_3490346_3489117 or NZ_KI912532_1_3493968_3491752

23. citrate hydroxymutase, EC 4.2.1.3, 4.2.1.4
   Citrate-c0 <-> D-erythro-Isocitric acid  (cytosol)
   Genes: NZ_KI912532_1_2220418_2223006

24. Isocitrate:NADP+ oxidoreductase (decarboxylating), EC 1.1.1.42
   NADP-c0 + D-erythro-Isocitric acid -> CO2-c0 + 2-Oxoglutarate-c0 + NADPH-c0  (cytosol)
   Genes: NZ_KI912532_1_3490346_3489117 or NZ_KI912532_1_3493968_3491752

25. FAD-dependent malate dehydrogenase, EC 1.1.5.4, 1.1.3.3
   L-Malate-c0 + Ubiquinone-8-c0 -> Oxaloacetate-c0 + Ubiquinol-8-c0  (cytosol)

26. MDH4, EC 1.1.5.4, 1.1.3.3
   L-Malate-c0 + Menaquinone6-c0 -> Oxaloacetate-c0 + Menaquinol6-c0  (cytosol)

Genes: NZ_KI912532_1_3490346_3489117, NZ_KI912532_1_3493968_3491752, NZ_KI912532_1_2239483_2240769, NZ_KI912532_1_2220418_2223006, NZ_KI912532_1_2236645_2238426, NZ_KI912532_1_2238457_2239143, NZ_KI912532_1_3283462_3284115, NZ_KI912532_1_3284198_3286096